# Metabolic pathways - Campylobacter californiensis (part 5 of 5)
KEGG pathway ccaq01100
Organism: Campylobacter californiensis (Prokaryotes > Bacteria > Campylobacterota > Campylobacter)
Genes are placed on KEGG's reference pathway by orthology. The organism may not use every step.

Further reactions:
Uroporphyrinogen I <=> Coproporphyrinogen I. Uroporphyrinogen I <=> Coproporphyrinogen I + 4 CO2 (R04972, EC 4.1.1.37). Catalysed by uroporphyrinogen decarboxylase: hemE.
Hydroxyproline <=> L-1-Pyrroline-3-hydroxy-5-carboxylate. Hydroxyproline + NAD+ <=> L-1-Pyrroline-3-hydroxy-5-carboxylate + NADH + H+ (R03291, EC 1.5.1.2). Catalysed by pyrroline-5-carboxylate reductase: proC.
Hydroxyproline <=> L-1-Pyrroline-3-hydroxy-5-carboxylate. Hydroxyproline + NADP+ <=> L-1-Pyrroline-3-hydroxy-5-carboxylate + NADPH + H+ (R03293, EC 1.5.1.2). Catalysed by pyrroline-5-carboxylate reductase: proC.
alpha-D-Ribose 1-phosphate <=> D-Ribose 5-phosphate (R01057, EC 5.4.2.2). Catalysed by phosphomannomutase / phosphoglucomutase: CCAL_1118.
UMP <=> UTP. UTP + H2O <=> UMP + Diphosphate (R00662, EC 3.6.1.-). Catalysed by nucleoside triphosphate pyrophosphatase: maf.
UMP <=> Uridine. UMP + H2O <=> Uridine + Orthophosphate (R00963, EC 3.1.3.5). Catalysed by 5'/3'-nucleotidase: surE.
UMP <=> Uracil. UMP + Diphosphate <=> Uracil + 5-Phospho-alpha-D-ribose 1-diphosphate (R00966, EC 2.4.2.9). Catalysed by uracil phosphoribosyltransferase: upp (CCAL_1608).
Thiamin diphosphate <=> Thiamin triphosphate. Thiamin diphosphate + ADP <=> Thiamin triphosphate + AMP (R11319, EC 2.7.4.3). Catalysed by adenylate kinase: adk.
2-Polyprenyl-6-methoxy-1,4-benzoquinone <=> 2-Polyprenyl-3-methyl-6-methoxy-1,4-benzoquinone. 2-Polyprenyl-6-methoxy-1,4-benzoquinone + S-Adenosyl-L-methionine <=> 2-Polyprenyl-3-methyl-6-methoxy-1,4-benzoquinone + S-Adenosyl-L-homocysteine (R08774). Catalysed by demethylmenaquinone methyltransferase / 2-methoxy-6-polyprenyl-1,4-benzoquinol methylase: ubiE.
Links Ubiquinol and Ubiquinone. 2 Ubiquinol + Oxygen + 4 H+ <=> 2 Ubiquinone + 2 H2O + 4 H+ (R11325, EC 7.1.1.7). Catalysed by cytochrome bd ubiquinol oxidase subunit I: cioA (CCAL_1737); cytochrome bd ubiquinol oxidase subunit II: cioB (CCAL_1738).
meso-2,6-Diaminoheptanedioate <=> UDP-N-acetylmuramoyl-L-alanyl-gamma-D-glutamyl-meso-2,6-diaminopimelate. ATP + UDP-N-acetylmuramoyl-L-alanyl-D-glutamate + meso-2,6-Diaminoheptanedioate <=> ADP + Orthophosphate + UDP-N-acetylmuramoyl-L-alanyl-gamma-D-glutamyl-meso-2,6-diaminopimelate (R02788, EC 6.3.2.13). Catalysed by UDP-N-acetylmuramoyl-L-alanyl-D-glutamate--2,6-diaminopimelate ligase: murE (CCAL_1677).
UDP-N-acetylmuramoyl-L-alanyl-gamma-D-glutamyl-meso-2,6-diaminopimelate <=> UDP-N-acetylmuramoyl-L-alanyl-D-glutamyl-6-carboxy-L-lysyl-D-alanyl-D-alanine. ATP + UDP-N-acetylmuramoyl-L-alanyl-gamma-D-glutamyl-meso-2,6-diaminopimelate + D-Alanyl-D-alanine <=> ADP + Orthophosphate + UDP-N-acetylmuramoyl-L-alanyl-D-glutamyl-6-carboxy-L-lysyl-D-alanyl-D-alanine (R04617, EC 6.3.2.10). Catalysed by UDP-N-acetylmuramoyl-tripeptide--D-alanyl-D-alanine ligase: murF (CCAL_0807).
UDP-N-acetylmuramoyl-L-alanyl-D-glutamyl-6-carboxy-L-lysyl-D-alanyl-D-alanine <=> Undecaprenyl-diphospho-N-acetylmuramoyl-L-alanyl-D-glutamyl-meso-2,6-diaminopimeloyl-D-alanyl-D-alanine. UDP-N-acetylmuramoyl-L-alanyl-D-glutamyl-6-carboxy-L-lysyl-D-alanyl-D-alanine + di-trans,poly-cis-Undecaprenyl phosphate <=> UMP + Undecaprenyl-diphospho-N-acetylmuramoyl-L-alanyl-D-glutamyl-meso-2,6-diaminopimeloyl-D-alanyl-D-alanine (R05630, EC 2.7.8.13). Catalysed by phospho-N-acetylmuramoyl-pentapeptide-transferase: mraY (CCAL_0271).
Undecaprenyl-diphospho-N-acetylmuramoyl-L-alanyl-D-glutamyl-meso-2,6-diaminopimeloyl-D-alanyl-D-alanine <=> Undecaprenyl-diphospho-N-acetylmuramoyl-(N-acetylglucosamine)-L-alanyl-D-glutamyl-meso-2,6-diaminopimeloyl-D-alanyl-D-alanine. Undecaprenyl-diphospho-N-acetylmuramoyl-L-alanyl-D-glutamyl-meso-2,6-diaminopimeloyl-D-alanyl-D-alanine + UDP-N-acetyl-alpha-D-glucosamine <=> Undecaprenyl-diphospho-N-acetylmuramoyl-(N-acetylglucosamine)-L-alanyl-D-glutamyl-meso-2,6-diaminopimeloyl-D-alanyl-D-alanine + UDP (R05032, EC 2.4.1.227). Catalysed by UDP-N-acetylglucosamine--N-acetylmuramyl-(pentapeptide) pyrophosphoryl-undecaprenol N-acetylglucosamine transferase: murG (CCAL_0916).
D-Glucuronolactone <=> D-Glucarate. D-Glucuronolactone + NAD+ + 2 H2O <=> D-Glucarate + NADH + H+ (R02957, EC 1.2.1.3). Catalysed by aldehyde dehydrogenase (NAD+): aldB.
Indole-3-acetaldehyde <=> Indole-3-acetate. Indole-3-acetaldehyde + NAD+ + H2O <=> Indole-3-acetate + NADH + H+ (R02678, EC 1.2.1.3). Catalysed by aldehyde dehydrogenase (NAD+): aldB.
3-Indoleacetonitrile <=> Indole-3-acetate. 3-Indoleacetonitrile + 2 H2O <=> Indole-3-acetate + Ammonia (R03093, EC 3.5.5.1). Catalysed by nitrilase: CCAL_0398.
Nicotinate D-ribonucleotide <=> Nicotinate. Nicotinate D-ribonucleotide + Diphosphate + ADP + Orthophosphate <=> Nicotinate + 5-Phospho-alpha-D-ribose 1-diphosphate + ATP + H2O + H+ (R01724, EC 6.3.4.21). Catalysed by nicotinate phosphoribosyltransferase: pncBII (CCAL_1646).
Nicotinate D-ribonucleotide <=> Nicotinate D-ribonucleoside. Nicotinate D-ribonucleotide + H2O <=> Nicotinate D-ribonucleoside + Orthophosphate (R03346, EC 3.1.3.5). Catalysed by 5'/3'-nucleotidase: surE.
NAD+ <=> NADP+. ATP + NAD+ <=> ADP + NADP+ (R00104, EC 2.7.1.23). Catalysed by NAD+ kinase: ppnK (CCAL_0545).
dGDP <=> dGTP. dGTP + Pyruvate <=> dGDP + Phosphoenolpyruvate (R01858, EC 2.7.1.40). Catalysed by pyruvate kinase: pykF.
dGDP <=> dGMP. ATP + dGMP <=> ADP + dGDP (R02090, EC 2.7.4.8). Catalysed by guanylate kinase: gmk.
L-Alanine <=> D-Alanine (R00401, EC 5.1.1.1). Catalysed by alanine racemase: alr (CCAL_1318).
Formate <=> CO2. Formate + NAD+ <=> H+ + CO2 + NADH (R00519, EC 1.17.1.9). Catalysed by formate dehydrogenase major subunit: fdhA (CCAL_1552), fdhF (CCAL_1577); formate dehydrogenase iron-sulfur subunit: fdhB (CCAL_1551), fdhG (CCAL_1576); formate dehydrogenase subunit gamma: CCAL_1498, fdhC (CCAL_1550).
Formate <=> CO2. Formate + Coenzyme F420 <=> CO2 + Reduced coenzyme F420 (R10797, EC 1.17.98.3). Catalysed by formate dehydrogenase (coenzyme F420) alpha subunit: fdhH.
D-Arginine <=> 5-Guanidino-2-oxopentanoate. D-Arginine + 2-Oxo acid <=> 5-Guanidino-2-oxopentanoate + D-Amino acid (R02924, EC 2.6.1.21). Catalysed by D-alanine transaminase: CCAL_1026.
Indole <=> L-Tryptophan. L-Serine + Indole <=> L-Tryptophan + H2O (R00674, EC 4.2.1.20). Catalysed by tryptophan synthase alpha chain: trpA.
O-Phospho-L-serine <=> L-Cysteine. O-Phospho-L-serine + Hydrogen sulfide <=> L-Cysteine + Orthophosphate (R07274, EC 2.5.1.47). Catalysed by cysteine synthase: cysK.
dTTP <=> dTMP. dTTP + H2O <=> dTMP + Diphosphate (R11323, EC 3.6.1.-). Catalysed by nucleoside triphosphate pyrophosphatase: maf.
Thymidine <=> dTMP. dTMP + H2O <=> Thymidine + Orthophosphate (R01569, EC 3.1.3.5). Catalysed by 5'/3'-nucleotidase: surE.
7,8-Diaminononanoate <=> 8-Amino-7-(carboxyamino)nonanoate. 7,8-Diaminononanoate + CO2 <=> 8-Amino-7-(carboxyamino)nonanoate (R12933, EC 6.3.3.3). Catalysed by dethiobiotin synthetase: bioD.
Biotin <=> Biotinyl-5'-AMP. ATP + Biotin <=> Diphosphate + Biotinyl-5'-AMP (R01074, EC 6.3.4.15). Catalysed by BirA family transcriptional regulator, biotin operon repressor / biotin---[acetyl-CoA-carboxylase] ligase: birA (CCAL_0312).
Biotinyl-5'-AMP <=> Holo-[carboxylase]. Biotinyl-5'-AMP + Apo-[carboxylase] <=> AMP + Holo-[carboxylase] (R05145, EC 6.3.4.15). Catalysed by BirA family transcriptional regulator, biotin operon repressor / biotin---[acetyl-CoA-carboxylase] ligase: birA.
HCO3- <=> CO2. HCO3- + H+ <=> CO2 + H2O (R10092, EC 4.2.1.1). Catalysed by carbonic anhydrase: canB (CCAL_1725).
Reduced FMN <=> Prenylated FMNH2. Dimethylallyl phosphate + Reduced FMN <=> Prenylated FMNH2 + Orthophosphate (R11225, EC 2.5.1.129). Catalysed by flavin prenyltransferase: ubiX.
Trimethylamine <=> Trimethylamine N-oxide. Trimethylamine + 2 Ferricytochrome c + H2O <=> Trimethylamine N-oxide + 2 Ferrocytochrome c + 2 H+ (R02560, EC 1.7.2.3). Catalysed by trimethylamine-N-oxide reductase (cytochrome c): CCAL_1407.
Molybdoenzyme molybdenum cofactor <=> Guanylyl molybdenum cofactor. Molybdoenzyme molybdenum cofactor + GTP <=> Guanylyl molybdenum cofactor + Diphosphate (R11581, EC 2.7.7.77). Catalysed by molybdenum cofactor guanylyltransferase: mobA (CCAL_1633).
Acrylic acid <=> Propanoate (R13556, EC 1.3.-.-). Catalysed by acrylate reductase flavoprotein subunit: CCAL_0056.
Propanoate <=> Propanoyl phosphate. ATP + Propanoate <=> ADP + Propanoyl phosphate (R01353, EC 2.7.2.1). Catalysed by acetate kinase: ackA.
Agmatine <=> N-Carbamoylputrescine. Agmatine + H2O <=> N-Carbamoylputrescine + Ammonia (R01416, EC 3.5.3.12). Catalysed by agmatine deiminase: aguA (CCAL_1083).
N-Carbamoylputrescine <=> Putrescine. N-Carbamoylputrescine + H2O <=> Putrescine + CO2 + Ammonia (R01152, EC 3.5.1.53). Catalysed by N-carbamoylputrescine amidase: aguB (CCAL_1081).
4-Aminobutyraldehyde <=> 4-Aminobutanoate. 4-Aminobutyraldehyde + NADP+ + H2O <=> 4-Aminobutanoate + NADPH + H+ (R01986, EC 1.2.1.3). Catalysed by aldehyde dehydrogenase (NAD+): aldB.
4-Aminobutyraldehyde <=> 4-Aminobutanoate. 4-Aminobutyraldehyde + NAD+ + H2O <=> 4-Aminobutanoate + NADH + H+ (R02549, EC 1.2.1.3). Catalysed by aldehyde dehydrogenase (NAD+): aldB.
Agmatine <=> N1-[(S)-3-amino-3-carboxypropyl]agmatine. N1-[(S)-3-amino-3-carboxypropyl]agmatine + NADP+ + H2O <=> Agmatine + L-Aspartate 4-semialdehyde + NADPH + H+ (R13291, EC 1.5.1.55). Catalysed by carboxyaminopropylagmatine dehydrogenase: CCAL_1566.
N1-[(S)-3-amino-3-carboxypropyl]agmatine <=> N1-(3-Aminopropyl)agmatine. N1-[(S)-3-amino-3-carboxypropyl]agmatine <=> N1-(3-Aminopropyl)agmatine + CO2 (R13284, EC 4.1.1.127). Catalysed by carboxyaminopropylagmatine decarboxylase: nspC (CCAL_1555).
3'-Phosphoadenylyl sulfate <=> Adenylyl sulfate. 3'-Phosphoadenylyl sulfate + H2O <=> Adenylyl sulfate + Orthophosphate (R00508, EC 3.1.3.7). Catalysed by 3'(2'), 5'-bisphosphate nucleotidase: cysQ (CCAL_1589).
sn-Glycerol 3-phosphate <=> Glycerone phosphate. sn-Glycerol 3-phosphate + NAD+ <=> Glycerone phosphate + NADH + H+ (R00842, EC 1.1.1.94). Catalysed by glycerol-3-phosphate dehydrogenase (NAD(P)+): gpsA (CCAL_0980).
sn-Glycerol 3-phosphate <=> Glycerone phosphate. sn-Glycerol 3-phosphate + NADP+ <=> Glycerone phosphate + NADPH + H+ (R00844, EC 1.1.1.94). Catalysed by glycerol-3-phosphate dehydrogenase (NAD(P)+): gpsA.
sn-Glycerol 3-phosphate <=> 1-Acyl-sn-glycerol 3-phosphate. Acyl phosphate + sn-Glycerol 3-phosphate <=> 1-Acyl-sn-glycerol 3-phosphate + Orthophosphate (R12241, EC 2.3.1.275). Catalysed by acyl phosphate:glycerol-3-phosphate acyltransferase: plsY (CCAL_1489).
1-Organyl-2-lyso-sn-glycero-3-phosphocholine <=> 1-Radyl-2-acyl-sn-glycero-3-phosphocholine. 1-Radyl-2-acyl-sn-glycero-3-phosphocholine + H2O <=> 1-Organyl-2-lyso-sn-glycero-3-phosphocholine + Carboxylate (R07387, EC 3.1.1.4). Catalysed by phospholipase A1/A2: pldA.
1,2-Diacyl-sn-glycerol <=> Phosphatidate. ATP + 1,2-Diacyl-sn-glycerol <=> ADP + Phosphatidate (R02240, EC 2.7.1.107). Catalysed by diacylglycerol kinase (ATP): dgkA (CCAL_0076).
CDP-diacylglycerol <=> Phosphatidylglycerophosphate. CDP-diacylglycerol + sn-Glycerol 3-phosphate <=> CMP + Phosphatidylglycerophosphate (R01801, EC 2.7.8.5). Catalysed by CDP-diacylglycerol---glycerol-3-phosphate 3-phosphatidyltransferase: pgsA (CCAL_0794).
Phosphatidylglycerophosphate <=> Phosphatidylglycerol. Phosphatidylglycerophosphate + H2O <=> Phosphatidylglycerol + Orthophosphate (R02029, EC 3.1.3.27). Catalysed by phosphatidylglycerophosphatase A: pgpA (CCAL_1263).
D-Glucose 6-phosphate <=> D-Fructose 6-phosphate (R00771, EC 5.3.1.9). Catalysed by glucose-6-phosphate isomerase: pgi.
D-Ornithine <=> 5-Amino-2-oxopentanoic acid. D-Ornithine + 2-Oxo acid <=> 5-Amino-2-oxopentanoic acid + D-Amino acid (R02459, EC 2.6.1.21). Catalysed by D-alanine transaminase: CCAL_1026.
Cys-Gly <=> Glycine + L-Cysteine. Cys-Gly + H2O <=> L-Cysteine + Glycine (R00899, EC 3.4.11.1, 3.4.13.-). Catalysed by leucyl aminopeptidase: CCAL_0587; dipeptidase D: CCAL_0677.
R-S-Cysteinylglycine <=> S-Substituted L-cysteine. R-S-Cysteinylglycine + H2O <=> S-Substituted L-cysteine + Glycine (R04951, EC 3.4.11.1, 3.4.13.-). Catalysed by leucyl aminopeptidase: CCAL_0587; dipeptidase D: CCAL_0677.
Glutathione disulfide <=> Glutathione. Hydrogen peroxide + 2 Glutathione <=> Glutathione disulfide + 2 H2O (R00274, EC 1.11.1.9). Catalysed by glutathione peroxidase: CCAL_0711.
L-Fuculose 1-phosphate <=> Glycerone phosphate. L-Fuculose 1-phosphate <=> Glycerone phosphate + (S)-Lactaldehyde (R02262, EC 4.1.2.17). Catalysed by L-fuculose-phosphate aldolase: CCAL_1030.
Nitroalkane <=> Nitrite. Ethylnitronate + Oxygen + Reduced FMN <=> Acetaldehyde + Nitrite + FMN + H2O (R00025, EC 1.13.12.16). Catalysed by nitronate monooxygenase: npd (CCAL_0572).
(R,R)-Tartaric acid <=> Oxaloacetate. (R,R)-Tartaric acid <=> Oxaloacetate + H2O (R00339, EC 4.2.1.32). Catalysed by L(+)-tartrate dehydratase alpha subunit: ttdA (CCAL_0299); L(+)-tartrate dehydratase beta subunit: ttdB (CCAL_0298).
L-Asparagine <=> L-Aspartate. L-Asparagine + H2O <=> L-Aspartate + Ammonia (R00485, EC 3.5.1.1). Catalysed by L-asparaginase: ansB (CCAL_0704).
Nitrile <=> Ammonia. Nitrile + 2 H2O <=> Carboxylate + Ammonia (R00540, EC 3.5.5.1). Catalysed by nitrilase: CCAL_0398.
ITP <=> IMP. ITP + H2O <=> IMP + Diphosphate (R00720, EC 3.6.1.66). Catalysed by XTP/dITP diphosphohydrolase: CCAL_1556.
ITP <=> IDP. ATP + IDP <=> ADP + ITP (R00722, EC 2.7.4.6). Catalysed by nucleoside-diphosphate kinase: ndk.
O-Acetyl-L-homoserine <=> L-Homocysteine. O-Acetyl-L-homoserine + Hydrogen sulfide <=> L-Homocysteine + Acetate (R01287, EC 2.5.1.49). Catalysed by O-acetylhomoserine (thiol)-lyase: metY.
Acyl-[acyl-carrier protein] <=> trans-2,3-Dehydroacyl-[acyl-carrier protein]. Acyl-[acyl-carrier protein] + NADP+ <=> trans-2,3-Dehydroacyl-[acyl-carrier protein] + NADPH + H+ (R01404, EC 1.3.1.10). Catalysed by enoyl-[acyl-carrier protein] reductase I: fabI.
Deoxycytidine <=> dCMP. dCMP + H2O <=> Deoxycytidine + Orthophosphate (R01664, EC 3.1.3.5). Catalysed by 5'/3'-nucleotidase: surE.
(R)-S-Lactoylglutathione <=> (R)-Lactate. (R)-S-Lactoylglutathione + H2O <=> Glutathione + (R)-Lactate (R01736, EC 3.1.2.6). Catalysed by hydroxyacylglutathione hydrolase: CCAL_0671.
O-Acetyl-L-homoserine <=> L-Homoserine. Acetyl-CoA + L-Homoserine <=> CoA + O-Acetyl-L-homoserine (R01776, EC 2.3.1.31). Catalysed by homoserine O-acetyltransferase/O-succinyltransferase: metX.
O-Acetyl-L-homoserine <=> L-Homocysteine. O-Acetyl-L-homoserine + Thiosulfate + Thioredoxin + H+ <=> L-Homocysteine + Sulfite + Thioredoxin disulfide + Acetate (R02026). Catalysed by O-acetylhomoserine (thiol)-lyase: metY.
Imidazole-4-acetaldehyde <=> Imidazole-4-acetate. Imidazole-4-acetaldehyde + NAD+ + H2O <=> Imidazole-4-acetate + NADH + H+ (R04065, EC 1.2.1.3). Catalysed by aldehyde dehydrogenase (NAD+): aldB.
Arachidonate <=> Phosphatidylcholine. Phosphatidylcholine + H2O <=> 1-Acyl-sn-glycero-3-phosphocholine + Arachidonate (R01317, EC 3.1.1.4). Catalysed by phospholipase A1/A2: pldA.
Nicotinamide-beta-riboside <=> Nicotinamide D-ribonucleotide. Nicotinamide D-ribonucleotide + H2O <=> Nicotinamide-beta-riboside + Orthophosphate (R02323, EC 3.1.3.5). Catalysed by 5'/3'-nucleotidase: surE.
Nicotinamide D-ribonucleotide <=> NAD+. ATP + Nicotinamide D-ribonucleotide <=> Diphosphate + NAD+ (R00137, EC 2.7.7.18). Catalysed by nicotinate-nucleotide adenylyltransferase: nadD_rsfS.
Nicotinamide D-ribonucleotide <=> Nicotinate D-ribonucleotide. Nicotinamide D-ribonucleotide + H2O <=> Nicotinate D-ribonucleotide + Ammonia (R02322, EC 3.5.1.42). Catalysed by nicotinamide-nucleotide amidase: cinA (CCAL_0392).
2-Dehydro-3-deoxy-L-rhamnonate <=> (S)-Lactaldehyde. 2-Dehydro-3-deoxy-L-rhamnonate <=> (S)-Lactaldehyde + Pyruvate (R02261, EC 4.1.2.53). Catalysed by 2-dehydro-3-deoxy-L-rhamnonate aldolase: CCAL_0714.
Deoxyuridine <=> dUMP. dUMP + H2O <=> Deoxyuridine + Orthophosphate (R02102, EC 3.1.3.5). Catalysed by 5'/3'-nucleotidase: surE.
beta-D-Fructose 6-phosphate <=> alpha-D-Glucose 6-phosphate. alpha-D-Glucose 6-phosphate <=> beta-D-Fructose 6-phosphate (R02740, EC 5.3.1.9). Catalysed by glucose-6-phosphate isomerase: pgi.
3-Oxoacyl-[acyl-carrier protein] <=> (3R)-3-Hydroxyacyl-[acyl-carrier protein]. (3R)-3-Hydroxyacyl-[acyl-carrier protein] + NADP+ <=> 3-Oxoacyl-[acyl-carrier protein] + NADPH + H+ (R02767, EC 1.1.1.100). Catalysed by 3-oxoacyl-[acyl-carrier protein] reductase: fabG.
(3R)-3-Hydroxyacyl-[acyl-carrier protein] <=> trans-2,3-Dehydroacyl-[acyl-carrier protein]. (3R)-3-Hydroxyacyl-[acyl-carrier protein] <=> trans-2,3-Dehydroacyl-[acyl-carrier protein] + H2O (R10208, EC 4.2.1.59). Catalysed by 3-hydroxyacyl-[acyl-carrier-protein] dehydratase: fabZ.
UDP-N-acetylmuramoyl-L-alanine <=> UDP-N-acetylmuramoyl-L-alanyl-D-glutamate. ATP + UDP-N-acetylmuramoyl-L-alanine + D-Glutamate <=> ADP + Orthophosphate + UDP-N-acetylmuramoyl-L-alanyl-D-glutamate (R02783, EC 6.3.2.9). Catalysed by UDP-N-acetylmuramoylalanine--D-glutamate ligase: murD (CCAL_0270).
UDP-N-acetylmuramoyl-L-alanyl-gamma-D-glutamyl-L-lysine <=> UDPMurNAc(oyl-L-Ala-D-gamma-Glu-L-Lys-D-Ala-D-Ala). ATP + UDP-N-acetylmuramoyl-L-alanyl-gamma-D-glutamyl-L-lysine + D-Alanyl-D-alanine <=> ADP + Orthophosphate + UDPMurNAc(oyl-L-Ala-D-gamma-Glu-L-Lys-D-Ala-D-Ala) (R04573, EC 6.3.2.10). Catalysed by UDP-N-acetylmuramoyl-tripeptide--D-alanyl-D-alanine ligase: murF.
UDPMurNAc(oyl-L-Ala-D-gamma-Glu-L-Lys-D-Ala-D-Ala) <=> MurAc(oyl-L-Ala-D-gamma-Glu-L-Lys-D-Ala-D-Ala)-diphospho-undecaprenol. UDPMurNAc(oyl-L-Ala-D-gamma-Glu-L-Lys-D-Ala-D-Ala) + di-trans,poly-cis-Undecaprenyl phosphate <=> UMP + MurAc(oyl-L-Ala-D-gamma-Glu-L-Lys-D-Ala-D-Ala)-diphospho-undecaprenol (R05629, EC 2.7.8.13). Catalysed by phospho-N-acetylmuramoyl-pentapeptide-transferase: mraY.
MurAc(oyl-L-Ala-D-gamma-Glu-L-Lys-D-Ala-D-Ala)-diphospho-undecaprenol <=> Undecaprenyl-diphospho-N-acetylmuramoyl-(N-acetylglucosamine)-L-alanyl-gamma-D-glutamyl-L-lysyl-D-alanyl-D-alanine. MurAc(oyl-L-Ala-D-gamma-Glu-L-Lys-D-Ala-D-Ala)-diphospho-undecaprenol + UDP-N-acetyl-alpha-D-glucosamine <=> Undecaprenyl-diphospho-N-acetylmuramoyl-(N-acetylglucosamine)-L-alanyl-gamma-D-glutamyl-L-lysyl-D-alanyl-D-alanine + UDP (R05662, EC 2.4.1.227). Catalysed by UDP-N-acetylglucosamine--N-acetylmuramyl-(pentapeptide) pyrophosphoryl-undecaprenol N-acetylglucosamine transferase: murG.
XTP <=> Xanthosine 5'-phosphate. XTP + H2O <=> Xanthosine 5'-phosphate + Diphosphate (R02720, EC 3.6.1.66). Catalysed by XTP/dITP diphosphohydrolase: CCAL_1556.
Pantetheine <=> Pantetheine 4'-phosphate. ATP + Pantetheine <=> ADP + Pantetheine 4'-phosphate (R02971, EC 2.7.1.33). Catalysed by type III pantothenate kinase: coaX.
UDP-N-acetylmuramoyl-L-alanine <=> UDP-N-acetylmuramate. ATP + UDP-N-acetylmuramate + L-Alanine <=> ADP + Orthophosphate + UDP-N-acetylmuramoyl-L-alanine (R03193, EC 6.3.2.8). Catalysed by UDP-N-acetylmuramate--alanine ligase: murC (CCAL_0400).
4-Trimethylammoniobutanal <=> 4-Trimethylammoniobutanoate. 4-Trimethylammoniobutanal + NAD+ + H2O <=> 4-Trimethylammoniobutanoate + NADH + H+ (R03283, EC 1.2.1.3). Catalysed by aldehyde dehydrogenase (NAD+): aldB.
2-Carboxy-2,5-dihydro-5-oxofuran-2-acetate <=> 3-Carboxy-cis,cis-muconate (R03307, EC 5.5.1.2). Catalysed by 3-carboxy-cis,cis-muconate cycloisomerase: CCAL_0261.
3'-AMP <=> Adenosine. 3'-AMP + H2O <=> Adenosine + Orthophosphate (R01562, EC 3.1.3.6). Catalysed by 5'/3'-nucleotidase: surE.
3'-UMP <=> Uridine. 3'-UMP + H2O <=> Uridine + Orthophosphate (R01877, EC 3.1.3.6). Catalysed by 5'/3'-nucleotidase: surE.
Carbamate <=> Carbamoyl phosphate. ATP + Carbamate <=> ADP + Carbamoyl phosphate (R01395, EC 6.3.5.5). Catalysed by carbamoyl-phosphate synthase large subunit: carB; carbamoyl-phosphate synthase small subunit: carA.
D-Allose 6-phosphate <=> D-Allulose 6-phosphate (R09030, EC 5.3.1.6). Catalysed by ribose 5-phosphate isomerase B: rpiB.
Hydrogen selenide <=> Selenophosphoric acid. ATP + Hydrogen selenide + H2O <=> AMP + Selenophosphoric acid + Orthophosphate (R03595, EC 2.7.9.3). Catalysed by selenide, water dikinase: selD (CCAL_1544).
Selenophosphoric acid <=> L-Selenocysteinyl-tRNA(Sec). L-Seryl-tRNA(Sec) + Selenophosphoric acid <=> L-Selenocysteinyl-tRNA(Sec) + Orthophosphate (R08219, EC 2.9.1.1). Catalysed by L-seryl-tRNA(Ser) seleniumtransferase: selA (CCAL_1613).
Linoleate <=> Phosphatidylcholine. Phosphatidylcholine + H2O <=> 1-Acyl-sn-glycero-3-phosphocholine + Linoleate (R07064, EC 3.1.1.4). Catalysed by phospholipase A1/A2: pldA.
Glutaminyl-tRNA <=> L-Glutamyl-tRNA(Gln). Glutaminyl-tRNA + L-Glutamate + Orthophosphate + ADP <=> L-Glutamyl-tRNA(Gln) + L-Glutamine + ATP + H2O (R03905, EC 6.3.5.7). Catalysed by aspartyl-tRNA(Asn)/glutamyl-tRNA(Gln) amidotransferase subunit A: gatA (CCAL_0394); aspartyl-tRNA(Asn)/glutamyl-tRNA(Gln) amidotransferase subunit B: gatB (CCAL_0981); aspartyl-tRNA(Asn)/glutamyl-tRNA(Gln) amidotransferase subunit C: gatC (CCAL_0411).
3'-CMP <=> Cytidine. 3'-CMP + H2O <=> Cytidine + Orthophosphate (R02370, EC 3.1.3.6). Catalysed by 5'/3'-nucleotidase: surE.
5-Hydroxyindoleacetaldehyde <=> 5-Hydroxyindoleacetate. 5-Hydroxyindoleacetaldehyde + NAD+ + H2O <=> 5-Hydroxyindoleacetate + H+ + NADH (R04903, EC 1.2.1.3). Catalysed by aldehyde dehydrogenase (NAD+): aldB.
L-Selenocystathionine <=> Selenohomocysteine. L-Selenocystathionine + H2O <=> Selenohomocysteine + Ammonia + Pyruvate (R04941, EC 4.4.1.13). Catalysed by cysteine-S-conjugate beta-lyase: metC; cysteine-S-conjugate beta-lyase: CCAL_1733.
Selenohomocysteine <=> L-Selenomethionine. Selenohomocysteine + 5-Methyltetrahydropteroyltri-L-glutamate <=> L-Selenomethionine + Tetrahydropteroyltri-L-glutamate (R09365, EC 2.1.1.14). Catalysed by 5-methyltetrahydropteroyltriglutamate--homocysteine methyltransferase: metE.
L-Selenomethionine <=> Selenomethionyl-tRNA(Met). ATP + L-Selenomethionine + tRNA(Met) <=> AMP + Diphosphate + Selenomethionyl-tRNA(Met) (R04773, EC 6.1.1.10). Catalysed by methionyl-tRNA synthetase: metS (CCAL_0526).
Guanosine 3'-phosphate <=> Guanosine. Guanosine 3'-phosphate + H2O <=> Guanosine + Orthophosphate (R02148, EC 3.1.3.6). Catalysed by 5'/3'-nucleotidase: surE.
trans-3-Chloroacrylic acid <=> trans-3-Chloroallyl aldehyde. trans-3-Chloroallyl aldehyde + H2O <=> trans-3-Chloroacrylic acid + 2 H+ (R05237, EC 1.2.1.3). Catalysed by aldehyde dehydrogenase (NAD+): aldB.
cis-3-Chloroacrylic acid <=> cis-3-Chloroallyl aldehyde. cis-3-Chloroallyl aldehyde + H2O <=> cis-3-Chloroacrylic acid + 2 H+ (R05238, EC 1.2.1.3). Catalysed by aldehyde dehydrogenase (NAD+): aldB.
Chloroacetic acid <=> Chloroacetaldehyde. Chloroacetaldehyde + NAD+ + H2O <=> Chloroacetic acid + NADH + H+ (R05286, EC 1.2.1.3). Catalysed by aldehyde dehydrogenase (NAD+): aldB.
L-Allothreonine <=> Glycine. L-Allothreonine <=> Glycine + Acetaldehyde (R06171, EC 4.1.2.48). Catalysed by threonine aldolase: ltaE.
1-(1-Alkenyl)-sn-glycero-3-phosphoethanolamine <=> O-1-Alk-1-enyl-2-acyl-sn-glycero-3-phosphoethanolamine. O-1-Alk-1-enyl-2-acyl-sn-glycero-3-phosphoethanolamine + H2O <=> 1-(1-Alkenyl)-sn-glycero-3-phosphoethanolamine + Carboxylate (R07379, EC 3.1.1.4). Catalysed by phospholipase A1/A2: pldA.
L-Allothreonine <=> L-2-Amino-3-oxobutanoic acid. L-Allothreonine + NADP+ <=> L-2-Amino-3-oxobutanoic acid + NADPH + H+ (R10851, EC 1.1.1.381). Catalysed by 3-hydroxy acid dehydrogenase / malonic semialdehyde reductase: CCAL_0769.
(S)-2-Aminobutanoate <=> 2-Oxobutanoate. (S)-2-Aminobutanoate + 2-Oxoglutarate <=> 2-Oxobutanoate + L-Glutamate (R10991, EC 2.6.1.42). Catalysed by branched-chain amino acid aminotransferase: ilvE.
H. pylori KDO2-lipid IVA <=> Stearoyl-KDO2-lipid IVA. Octadecanoyl-[acyl-carrier protein] + H. pylori KDO2-lipid IVA <=> Stearoyl-KDO2-lipid IVA + Acyl-carrier protein (R12193, EC 2.3.1.-). Catalysed by Kdo2-lipid IVA lauroyltransferase/acyltransferase: waaM.
Acyl-[acyl-carrier protein] <=> Acyl phosphate. Acyl-[acyl-carrier protein] + Orthophosphate <=> Acyl phosphate + Acyl-carrier protein (R12240, EC 2.3.1.274). Catalysed by phosphate acyltransferase: plsX (CCAL_1483).
Acyl-[acyl-carrier protein] + Malonyl-[acyl-carrier protein] <=> 3-Oxoacyl-[acyl-carrier protein] + CO2 + Acyl-carrier protein (R02768, EC 2.3.1.179). Catalysed by 3-oxoacyl-[acyl-carrier-protein] synthase II: fabF.

Other genes on the map:
ccoN (CCAL_0212): cytochrome c oxidase cbb3-type subunit I [K00404; EC 7.1.1.9]
ccoO (CCAL_0213): cytochrome c oxidase cbb3-type subunit II [K00405]
ccoP (CCAL_0215): cytochrome c oxidase cbb3-type subunit III [K00406]
ccoQ (CCAL_0214): cytochrome c oxidase cbb3-type subunit IV [K00407]
petA (CCAL_0233): ubiquinol-cytochrome c reductase iron-sulfur subunit [K00411; EC 7.1.1.8]
petB (CCAL_0232): ubiquinol-cytochrome c reductase cytochrome b subunit [K00412]
petC (CCAL_0231): ubiquinol-cytochrome c reductase cytochrome c1 subunit [K00413]
atpB (CCAL_0982): F-type H+-transporting ATPase subunit a [K02108]
atpF' (CCAL_0315): F-type H+-transporting ATPase subunit b [K02109]
atpF (CCAL_0316): F-type H+-transporting ATPase subunit b [K02109]
atpE (CCAL_0496): F-type H+-transporting ATPase subunit c [K02110]
atpA (CCAL_0318): F-type H+/Na+-transporting ATPase subunit alpha [K02111; EC 7.1.2.2, 7.2.2.1]
atpD (CCAL_0320): F-type H+/Na+-transporting ATPase subunit beta [K02112; EC 7.1.2.2, 7.2.2.1]
atpH (CCAL_0317): F-type H+-transporting ATPase subunit delta [K02113]
atpC (CCAL_0321): F-type H+-transporting ATPase subunit epsilon [K02114]
atpG (CCAL_0319): F-type H+-transporting ATPase subunit gamma [K02115]
ftsI (CCAL_1184): cell division protein FtsI (penicillin-binding protein 3) [K03587; EC 3.4.16.4]
pbpA (CCAL_1191): penicillin-binding protein 1A [K05366; EC 2.4.99.28, 3.4.16.4]
pbpB (CCAL_0851): penicillin-binding protein 1C [K05367; EC 2.4.99.28]
mrdA (CCAL_0532): penicillin-binding protein 2 [K05515; EC 3.4.16.4]
cccA (CCAL_1236): cytochrome c [K08738]

Modules complete in this genome:
Lysine biosynthesis, DAP dehydrogenase pathway, aspartate => lysine (M00526)
Valine/isoleucine biosynthesis, pyruvate => valine / 2-oxobutanoate => isoleucine (M00019)
Serine biosynthesis, glycerate-3P => serine (M00020)
Cysteine biosynthesis, serine => cysteine (M00021)
Shikimate pathway, phosphoenolpyruvate + erythrose-4P => chorismate (M00022)
Tryptophan biosynthesis, chorismate => tryptophan (M00023)
Histidine biosynthesis, PRPP => histidine (M00026)
Ornithine biosynthesis, glutamate => ornithine (M00028)
Adenine ribonucleotide biosynthesis, IMP => ADP,ATP (M00049)
Guanine ribonucleotide biosynthesis, IMP => GDP,GTP (M00050)
Pyrimidine ribonucleotide biosynthesis, UMP => UDP/UTP,CDP/CTP (M00052)
Cytochrome c oxidase, cbb3-type (M00156)
Deoxyribonucleotide biosynthesis, ADP/GDP/CDP/UDP => dATP/dGTP/dCTP/dUTP (M00053)
beta-Oxidation, acyl-CoA synthesis (M00086)
CMP-KDO biosynthesis, ribulose-5P => CMP-KDO (M00063)
C1-unit interconversion, prokaryotes (M00140)
Citrate cycle, first carbon oxidation, oxaloacetate => 2-oxoglutarate (M00010)
Glycolysis, core module involving three-carbon compounds (M00002)
Gluconeogenesis, oxaloacetate => fructose-6P (M00003)
PRPP biosynthesis, ribose-5P => PRPP (M00005)
Pentose phosphate pathway, non-oxidative phase, fructose-6P => ribose-5P (M00007)
Proline biosynthesis, glutamate => proline (M00015)
Lysine biosynthesis, succinyl-DAP pathway, aspartate => lysine (M00016)
Threonine biosynthesis, aspartate => homoserine => threonine (M00018)
Coenzyme A biosynthesis, pantothenate => CoA (M00120)
Heme biosynthesis, plants and bacteria, glutamate => heme (M00121)
Cytochrome bc1 complex respiratory unit (M00151)
Isoleucine biosynthesis, threonine => 2-oxobutanoate => isoleucine (M00570)
F-type ATPase, prokaryotes and chloroplasts (M00157)
Phosphate acetyltransferase-acetate kinase pathway, acetyl-CoA => acetate (M00579)
Leucine biosynthesis, 2-oxoisovalerate => 2-oxoisocaproate (M00432)
Fatty acid biosynthesis, elongation (M00083)
Pyruvate oxidation, pyruvate => acetyl-CoA (M00307)
Phosphatidylethanolamine (PE) biosynthesis, PA => PS => PE (M00093)
Arginine biosynthesis, ornithine => arginine (M00844)
Menaquinone biosynthesis, modified futalosine pathway (M00931)
UDP-GlcNAc biosynthesis, prokaryotes, Fru-6P => UDP-GlcNAc (M00909)
UDP-MurNAc biosynthesis, Fru-6P => UDP-MurNAc (M00995)
PreQ1 biosynthesis, GTP => 7-Aminomethyl-7-deazaguanine (M00988)
UDP-BacNAc4NAc biosynthesis, UDP-GlcNAc => UDP-BacNAc4NAc (M01010)
UDP-ManNAcA biosynthesis, UDP-GlcNAc => UDP-ManNAcA (M01014)
